L-tryptophan biosynthesis in an organism or community that the file does not name
Subsystem of Leptolyngbya_sp.O-77 (paromita98/RECONSTRUCTION-OF-GENOME-SCALE-METABOLIC-MODEL), a genome-scale metabolic model of an organism or community that the file does not name. It holds 7 reactions and 8 genes.

1. chorismate pyruvate-lyase (amino-accepting; anthranilate-forming) (rxn00726_c0), EC 4.1.3.27
   NH3 + Chorismate → H2O + H+ + Pyruvate + Anthranilate  (cytosol)
   Genes: NZ_AP017367_1_3964487_3965068 and NZ_AP017367_1_4929096_4927561

2. N-(5-Phospho-D-ribosyl)anthranilate:pyrophosphate phosphoribosyl-transferase (rxn00791_c0), EC 2.4.2.18
   PRPP + Anthranilate → PPi + H+ + N-5-phosphoribosyl-anthranilate  (cytosol)
   Genes: NZ_AP017367_1_4571124_4570222

3. N-(5-Phospho-beta-D-ribosyl)anthranilate ketol-isomerase (rxn02508_c0), EC 5.3.1.24
   N-5-phosphoribosyl-anthranilate ⇌ 1-(2-carboxyphenylamino)-1-deoxyribulose 5-phosphate  (cytosol)
   Genes: NZ_AP017367_1_1301433_1300801

4. 1-(2-Carboxyphenylamino)-1-deoxy-D-ribulose-5-phosphate carboxy-lyase(cyclizing) (rxn02507_c0), EC 4.1.1.48
   H+ + 1-(2-carboxyphenylamino)-1-deoxyribulose 5-phosphate → H2O + CO2 + Indoleglycerol phosphate  (cytosol)
   Genes: NZ_AP017367_1_3705134_3705919

5. (1S,2R)-1-C-(indol-3-yl)glycerol 3-phosphate D-glyceraldehyde-3-phosphate-lyase (rxn01682_c0), EC 4.2.1.20
   Indoleglycerol phosphate ⇌ indol + Glyceraldehyde3-phosphate  (cytosol)
   Genes: NZ_AP017367_1_2715147_2715887 and NZ_AP017367_1_5188923_5187733

6. L-serine hydro-lyase (adding indole; L-tryptophan-forming) (rxn00474_c0), EC 4.2.1.20
   L-Serine + indol → H2O + L-Tryptophan  (cytosol)
   Genes: NZ_AP017367_1_2715147_2715887 and NZ_AP017367_1_5188923_5187727

7. Chorismate pyruvate-lyase (amino-accepting) (rxn00727_c0), EC 4.1.3.27
   L-Glutamine + Chorismate → H+ + Pyruvate + L-Glutamate + Anthranilate  (cytosol)
   Genes: NZ_AP017367_1_3964487_3965068 and NZ_AP017367_1_4929096_4927561

Genes: NZ_AP017367_1_2715147_2715887, NZ_AP017367_1_5188923_5187727, NZ_AP017367_1_3964487_3965068, NZ_AP017367_1_4929096_4927561, NZ_AP017367_1_4571124_4570222, NZ_AP017367_1_5188923_5187733, NZ_AP017367_1_3705134_3705919, NZ_AP017367_1_1301433_1300801